SGB_006 (petemeng/metagenomics-best-practices): sucrose degradation IV (sucrose phosphorylase)
Organism: an organism or community that the file does not name
13 reactions and 5 genes.

reaction | equation | compartment | EC | gene rule | PMID
sucrose:phosphate alpha-D-glucosyltransferase | Phosphate + Sucrose => Glucose-1-phosphate + D-Fructose | cytosol | 2.4.1.7 | SGB_006__k141_2369_9 | -
ATP:D-fructose 6-phosphotransferase | ATP + D-Fructose => H+ + ADP + D-fructose-6-phosphate | cytosol | 2.7.1.4 | - | -
D-glucose-6-phosphate aldose-ketose-isomerase | D-glucose-6-phosphate <=> D-fructose-6-phosphate | cytosol | 5.3.1.9 | SGB_006__k141_396_6 | -
beta-D-Glucose 6-phosphate ketol-isomerase | beta-D-Glucose 6-phosphate <=> D-fructose-6-phosphate | cytosol | 5.3.1.9 | SGB_006__k141_396_6 | -
ATP:D-fructose 6-phosphotransferase | ATP + D-Fructose => H+ + ADP + 6-O-phosphonato-beta-D-fructofuranose | cytosol | 2.7.1.4 | - | -
alpha-D-Glucose 6-phosphate ketol-isomerase | 6-O-phosphonato-alpha-D-glucopyranose <=> 6-O-phosphonato-beta-D-fructofuranose | cytosol | 5.3.1.9 | SGB_006__k141_396_6 | -
alpha-D-Glucose 1-phosphate 1,6-phosphomutase | Glucose-1-phosphate <=> D-glucose-6-phosphate | cytosol | 5.4.2.2 | SGB_006__k141_12393_5 or SGB_006__k141_52449_5 | -
alpha-D-Glucose 6-phosphate ketol-isomerase | D-glucose-6-phosphate <=> beta-D-Glucose 6-phosphate | cytosol | 5.3.1.9 | SGB_006__k141_396_6 | -
alpha-D-glucose 1,6-phosphomutase | Glucose-1-phosphate <=> beta-D-Glucose 6-phosphate | cytosol | 5.4.2.2 | SGB_006__k141_12393_5 or SGB_006__k141_52449_5 | -
D-Ribose 1,5-phosphomutase | Ribose 1-phosphate <=> ribose-5-phosphate | cytosol | 5.4.2.7 | SGB_006__k141_12393_5 or SGB_006__k141_27611_5 or SGB_006__k141_52449_5 | -
alpha-D-Hexose 1-phosphate 1,6-phosphomutase | alpha-D-Hexose 1-phosphate <=> alpha-D-Hexose 6-phosphate | cytosol | 5.4.2.2 | SGB_006__k141_12393_5 or SGB_006__k141_52449_5 | -
D-Ribose 1,5-phosphomutase | Ribose 1-phosphate <=> alpha-D-Ribose 5-phosphate | cytosol | 5.4.2.7 | SGB_006__k141_12393_5 or SGB_006__k141_27611_5 or SGB_006__k141_52449_5 | -
ATP:D-fructose 6-phosphotransferase | ATP + FRUCTOSE => H+ + ADP + 6-O-phosphonato-beta-D-fructofuranose | cytosol | 2.7.1.4 | - | -

Genes: SGB_006__k141_396_6, SGB_006__k141_2369_9, SGB_006__k141_12393_5, SGB_006__k141_52449_5, SGB_006__k141_27611_5